AGORA2 Bacillus cereus FRI 35: Zeatin biosynthesis
Organism: Bacillus cereus FRI 35
4 reactions and 4 genes.

1. 2-Isopentenyl-diphosphate:ATP delta2-isopentenyltransferase (2IPDPIPT)
   ATP + Dimethylallyl diphosphate + proton <=> Isopentenyladenosine-5-triphosphate + Diphosphate  (cytosol)
   Genes: WP_041184479.1 or BCK_RS07980

2. 2-Isopentenyl-diphosphate:ADP delta2-isopentenyltransferase (IPDPIPT)
   ADP + Dimethylallyl diphosphate + proton <=> Isopnetenyladenosine-5-diphosphate + Diphosphate  (cytosol)
   Genes: WP_041184479.1 or BCK_RS07980

3. 2-Isopentenyl-diphosphate:AMP delta2-isopentenyltransferase (IPDPT)
   AMP + Dimethylallyl diphosphate + proton <=> Isopentenyl-AMP + Diphosphate  (cytosol)
   Genes: WP_041184452.1

4. Thiazole tautomerase (TenI) (THZT)
   2-[(2R,5Z)-2-Carboxy-4-methylthiazol-5(2H)-ylidene]ethyl phosphate <=> 4-Methyl-5-[2-(phosphonooxy)ethyl]-1,3-thiazole-2-carboxylate  (cytosol)
   Genes: 1217984.3.906_3.peg

Genes: WP_041184479.1, BCK_RS07980, WP_041184452.1, 1217984.3.906_3.peg